AGORA2 Staphylococcus aureus O46: Valine, leucine, and isoleucine metabolism
Organism: Staphylococcus aureus O46
33 reactions and 26 genes.

1. (S)-2-methylbutanoyl-CoA:enzyme N6-(dihydrolipoyl)lysine S-(2-methylbutanoyl)transferase, EC 2.3.1.168
   2-methylbutanoyl-CoA(4-) + dihydrolipoamide <-> S-(2-Methylbutanoyl)-dihydrolipoamide + CoA  (cytosol)
   Genes: SAO46_RS07800

2. 3-methylbutanoyl-CoA:enzyme N6-(dihydrolipoyl)lysine, EC 2.3.1.168
   dihydrolipoamide + Isovaleryl-CoA <-> S-(2-Methylbutanoyl)-dihydrolipoamide + CoA  (cytosol)
   Genes: SAO46_RS07800

3. LPAMMBT2, EC 1.2.4.4
   2-Methyl-1-hydroxybutyl-TPP + lipoamide <-> S-(2-Methylbutanoyl)-dihydrolipoamide + Thiamine diphosphate  (cytosol)
   Genes: SAO46_RS07805 and SAO46_RS07810

4. Branched-chain alpha-keto acid dehydrogenase, E1 component, beta subunit (EC 1.2.4.4)
   3-methyl-2-oxobutanoate + H+ + Thiamine diphosphate -> 2-Methyl-1-hydroxypropyl-TPP + CO2  (cytosol)
   Genes: SAO46_RS07810 and SAO46_RS07805

5. LPAMMPT, EC 1.2.4.4
   2-Methyl-1-hydroxypropyl-TPP + lipoamide <-> S-(2-Methylpropanoyl)-dihydrolipoamide + Thiamine diphosphate  (cytosol)
   Genes: SAO46_RS07805 and SAO46_RS07810

6. 2-methylpropanoyl-coa[c]:enzyme N6-(dihydrolipoyl)lysine, EC 2.3.1.168
   dihydrolipoamide + isobutyryl-CoA(4-) <-> S-(2-Methylpropanoyl)-dihydrolipoamide + CoA  (cytosol)
   Genes: SAO46_RS07800

7. 3 methyl 2 oxopentanoate decarboxylase, EC 1.2.4.4
   3-methyl-2-oxopentanoate + H+ + Thiamine diphosphate -> 2-Methyl-1-hydroxybutyl-TPP + CO2  (cytosol)
   Genes: SAO46_RS07805 and SAO46_RS07810

8. 4-methyl-2-oxopentanoate decarboxylase, EC 1.2.4.4
   4-methyl-2-oxopentanoate + H+ + Thiamine diphosphate -> 3-Methyl-1-hydroxybutyl-TPP + CO2  (cytosol)
   Genes: SAO46_RS07810 and SAO46_RS07805

9. LPAMMBT, EC 1.2.4.4
   3-Methyl-1-hydroxybutyl-TPP + lipoamide <-> S-(3-Methylbutanoyl)-dihydrolipoamide + Thiamine diphosphate  (cytosol)
   Genes: SAO46_RS07810 and SAO46_RS07805

10. (S)-2-Aceto-2-hydroxybutanoate pyruvate-lyase (carboxylating), EC 2.2.1.6
   2-Oxobutanoate + Hydroxy ethyl Thiamin diphosphate <-> (S)-2-Aceto-2-hydroxybutanoate + Thiamine diphosphate  (cytosol)
   Genes: 948563.3.2502_7.peg or 948563.3.2503_6.peg

11. (S)-2-Aceto-2-hydroxybutanoate isomerase, EC 1.1.1.86, 5.4.99.3
   (S)-2-Aceto-2-hydroxybutanoate <-> (R)-3-Hydroxy-3-methyl-2-oxopentanoate  (cytosol)
   Genes: SAO46_RS10745

12. (R)-2,3-Dihydroxy-3-methylpentanoate:NADP+ oxidoreductase, EC 1.1.1.86
   (R)-2,3-Dihydroxy-3-methylpentanoate + NADP+ <-> (R)-3-Hydroxy-3-methyl-2-oxopentanoate + H+ + NADPH  (cytosol)
   Genes: SAO46_RS10745

13. ketol-acid reductoisomerase (2-Acetolactate), EC 1.1.1.86
   (S)-2-Aceto-2-hydroxybutanoate + H+ + NADPH <-> (R)-2,3-Dihydroxy-3-methylpentanoate + NADP+  (cytosol)
   Genes: 948563.3.2501.peg

14. Dihydroxy-acid dehydratase (2,3-dihydroxy-3-methylpentanoate), EC 4.2.1.9
   (R)-2,3-Dihydroxy-3-methylpentanoate -> 3-methyl-2-oxopentanoate + H2O  (cytosol)
   Genes: 948563.3.2504.peg

15. Isoleucine Transaminase, EC 2.6.1.42
   2-Oxoglutarate + L-isoleucine <-> 3-methyl-2-oxopentanoate + L-glutamate  (cytosol)
   Genes: 948563.3.940_18.peg

16. Leucine Transaminase, EC 2.6.1.42, 2.6.1.6, 2.6.1.67
   2-Oxoglutarate + L-leucine <-> 4-methyl-2-oxopentanoate + L-glutamate  (cytosol)
   Genes: 948563.3.940_18.peg

17. Valine Transaminase, EC 2.6.1.42, 2.6.1.6
   2-Oxoglutarate + L-valine <-> 3-methyl-2-oxobutanoate + L-glutamate  (cytosol)
   Genes: 948563.3.940_18.peg

18. 3-methyl-2-oxobutanoate synthase, EC 2.3.3.13, 4.1.3.12
   3-Carboxy-3-hydroxy-4-methylpentanoate + CoA + H+ <-> 3-methyl-2-oxobutanoate + Acetyl-CoA + H2O  (cytosol)
   Genes: 948563.3.2500.peg

19. pyruvatethiamin diphosphate acetaldehydetransferase, EC 2.2.1.6
   H+ + Pyruvate + Thiamine diphosphate -> CO2 + Hydroxy ethyl Thiamin diphosphate  (cytosol)
   Genes: SAO46_RS00735 or (SAO46_RS10740 and SAO46_RS10735) or SAO46_RS11640 or (SAO46_RS05545 and SAO46_RS05540)

20. 2-Acetolactate pyruvate-lyase (carboxylating), EC 2.2.1.6
   (S)-2-Acetolactate + Thiamine diphosphate <-> Hydroxy ethyl Thiamin diphosphate + Pyruvate  (cytosol)
   Genes: 948563.3.2502_7.peg or 948563.3.2503_6.peg

21. Lipoamide synthase, EC 1.2.4.1
   S-Acetyldihydrolipoamide + Thiamine diphosphate -> Hydroxy ethyl Thiamin diphosphate + lipoamide  (cytosol)
   Genes: SAO46_RS05540 and SAO46_RS05545

22. (S)-2-methylbutanoyl-CoA:oxygen 2,3-oxidoreductase, EC 1.3.8.1
   2 2-methylbutanoyl-CoA(4-) + O2 -> 2 2-methylcrotonoyl-CoA(4-) + 2 H2O  (cytosol)
   Genes: SAO46_RS12010 or SAO46_RS00675

23. dihydroxy-acid dehydratase (2,3-dihydroxy-3-methylbutanoate), EC 4.2.1.9
   (R)-2,3-Dihydroxy-3-methylbutanoate -> 3-methyl-2-oxobutanoate + H2O  (cytosol)
   Genes: 948563.3.2504.peg

24. 3 hydroxyisobutyrate dehydrogenase, EC 1.1.1.31
   3-hydroxy-2-methylpropanoate + NAD+ -> 2-methyl-3-oxopropanoate + H+ + NADH  (cytosol)
   Genes: SAO46_RS12335 or SAO46_RS00930

25. (2R,3S)-3-methylmalate:NAD+ oxidoreductase
   D-erythro-3-Methylmalate + NAD+ -> 2-Oxobutanoate + CO2 + NADH  (cytosol)
   Genes: 948563.3.2499.peg

26. 3-isopropylmalate dehydrogenase (EC 1.1.1.85)
   3-Carboxy-2-hydroxy-4-methylpentanoate + NAD+ <-> 3-Carboxy-4-methyl-2-oxopentanoate + H+ + NADH  (cytosol)
   Genes: 948563.3.2499.peg

27. 2-Oxo-4-methyl-3-carboxypentanoate decarboxylation, EC 1.1.1.85
   3-Carboxy-4-methyl-2-oxopentanoate + H+ -> 4-methyl-2-oxopentanoate + CO2  (cytosol)

28. 3-isopropylmalate dehydratase, EC 4.2.1.33
   3-Carboxy-2-hydroxy-4-methylpentanoate <-> 2-Isopropylmaleate + H2O  (cytosol)
   Genes: 948563.3.2497_16.peg or 948563.3.2498_15.peg

29. 2-isopropylmalate hydratase, EC 4.2.1.33
   2-Isopropylmaleate + H2O <-> 3-Carboxy-3-hydroxy-4-methylpentanoate  (cytosol)
   Genes: 948563.3.2497_16.peg or 948563.3.2498_15.peg

30. ketol-acid reductoisomerase (2,3-dihydroxy-3-methylbutanoate), EC 1.1.1.86
   (R)-2,3-Dihydroxy-3-methylbutanoate + NADP+ <-> (S)-2-Acetolactate + H+ + NADPH  (cytosol)
   Genes: 948563.3.2501.peg

31. (S)-2-Acetolactate isomerase, EC 5.4.99.3, 1.1.1.86
   (S)-2-Acetolactate <-> 2-Oxo-3-hydroxyisovalerate  (cytosol)
   Genes: 948563.3.2501.peg

32. ketol-acid reductoisomerase (2,3-dihydroxy-3-methylbutanoate), EC 1.1.1.86
   (R)-2,3-Dihydroxy-3-methylbutanoate + NADP+ <-> 2-Oxo-3-hydroxyisovalerate + H+ + NADPH  (cytosol)
   Genes: 948563.3.2501.peg

33. 2-Methylacetyl-CoA thiolase, EC 2.3.1.16
   2-methylacetoacetyl-CoA(4-) + CoA -> Acetyl-CoA + Propanoyl-CoA  (cytosol)
   Genes: SAO46_RS00925 or SAO46_RS03170 or SAO46_RS01930

Genes: SAO46_RS10745, SAO46_RS07800, SAO46_RS07810, SAO46_RS07805, 948563.3.2500.peg, 948563.3.2502_7.peg, 948563.3.2503_6.peg, SAO46_RS00735, SAO46_RS10740, SAO46_RS10735, SAO46_RS11640, SAO46_RS05545, SAO46_RS05540, SAO46_RS12010, SAO46_RS00675, 948563.3.2501.peg, 948563.3.2504.peg, SAO46_RS12335, SAO46_RS00930, 948563.3.940_18.peg, 948563.3.2499.peg, 948563.3.2497_16.peg, 948563.3.2498_15.peg, SAO46_RS00925, SAO46_RS03170, SAO46_RS01930